Phosphate transport in Arabidopsis thaliana
Subsystem of manualGapfilling (sysbiolux/ISB705MetabolicNetworkModeling), a genome-scale metabolic model of Arabidopsis thaliana. It holds 1 reaction.

Boundary reactions, unknownCompartment3, enters the system: Orthophosphate_c.